Lysine biosynthesis in Actinomyces radicidentis
Subsystem of 111015.3 (emmamglass/ProbioticsAndWomensHealth), a genome-scale metabolic model of Actinomyces radicidentis. It holds 11 reactions and 17 genes.
The model file names no subsystems; reactions are grouped by the subsystem or pathway that their identifiers have in BiGG, VMH, KEGG or MetaCyc, so a group may be only a fragment of its pathway.
Identifiers like ard:AXF14_00210 are KEGG genes, often of other species, which seem to stand in for this genome's matching genes.

- L-2-Aminoadipate + 2-Oxoglutarate ⇌ 2-Oxoadipate + L-Glutamate in the cytosol. 2-Aminoadipic Aminotransferase (EC 2.6.1.39), encoded by ard:AXF14_00210 or ard:AXF14_04755 or scd:Spica_0930 or ctm:Cabther_A1999 or abac:LuPra_01103.
- N-Succinyl-L-2,6-diaminopimelate + 2-Oxoglutarate ⇌ N-Succinyl-L-2-amino-6-oxopimelate + L-Glutamate in the cytosol. N-Succinyl-L-2,6-Diaminoheptanedioate:2-Oxoglutarate Amino-Transferase (EC 2.6.1.17), encoded by ard:AXF14_09455.
- H2O + Succinyl-CoA + tetrahydrodipicolinate ⇌ N-Succinyl-L-2-amino-6-oxopimelate + CoA in the cytosol. Succinyl-Coa:2,3,4,5-Tetrahydropyridine-2,6-Dicarboxylate N-Succinyltransferase (EC 2.3.1.117), encoded by ard:AXF14_02220.
- tetrahydrodipicolinate + H2O + Acetyl-CoA ⇌ L-2-Acetamido-6-oxopimelate + CoA in the cytosol. Acetyl-CoA:L-2,3,4,5-tetrahydrodipicolinate N2-acetyltransferase (EC 2.3.1.89), encoded by fre:Franean1_5884.
- NAD + tetrahydrodipicolinate ⇌ Dihydrodipicolinate + NADH + H+ in the cytosol. (S)-2,3,4,5-tetrahydropyridine-2,6-dicarboxylate:NAD(P)+ oxidoreductase (EC 1.3.1.26), encoded by ard:AXF14_08940.
- NADP + tetrahydrodipicolinate ⇌ NADPH + H+ + Dihydrodipicolinate in the cytosol. (S)-2,3,4,5-tetrahydropyridine-2,6-dicarboxylate:NAD(P)+ oxidoreductase (EC 1.3.1.26), encoded by ard:AXF14_08940.
- N-Succinyl-L-2,6-diaminopimelate + H2O ⇌ Succinate + LL-2,6-Diaminopimelate in the cytosol. N-Succinyl-LL-2,6-diaminoheptanedioate amidohydrolase (EC 3.5.1.18), encoded by ard:AXF14_08020 or sagi:MSA_17660.
- LL-2,6-Diaminopimelate ⇌ meso-2,6-Diaminopimelate in the cytosol. DAPE (EC 5.1.1.7), encoded by ard:AXF14_12625.
- meso-2,6-Diaminopimelate + H+ → L-Lysine + CO2 in the cytosol. DAP-decarboxylase (EC 4.1.1.20), encoded by ard:AXF14_01150.
- ATP + meso-2,6-Diaminopimelate + UDP-N-acetylmuramoyl-L-alanyl-D-glutamate → UDP-N-acetylmuramoyl-L-alanyl-D-gamma-glutamyl-meso-2-6-diaminopimelate + ADP + Phosphate + H+ in the cytosol. Udp-N-Acetylmuramoyl-L-Alanyl-D-Glutamate:(L)-Meso-2,6-Diaminoheptanedioate Gamma-Ligase (Adp-Forming) (EC 6.3.2.13), encoded by ard:AXF14_09015.
- Ala-Ala + UDP-N-acetylmuramoyl-L-alanyl-D-gamma-glutamyl-meso-2-6-diaminopimelate + ATP ⇌ UDP-N-acetylmuramoyl-L-alanyl-D-glutamyl-6-carboxy-L-lysyl-D-alanyl- D-alanine + ADP + Phosphate + H+ in the cytosol. UDP-N-acetylmuramoyl-L-alanyl-D-glutamyl-meso-2,6-diaminopimeloyl-D-alanyl-D-alanine synthetase (EC 6.3.2.10, 6.3.2.15), encoded by hmo:HM1_1592 or upv:EJN92_15375 or ard:AXF14_09020.